One subsystem of 1349.246 (emmamglass/ProbioticsAndWomensHealth), a genome-scale metabolic model of Streptococcus uberis: 15 reactions and 17 genes.
The model file names no subsystems; reactions are grouped by the subsystem or pathway that their identifiers have in BiGG, VMH, KEGG or MetaCyc, so a group may be only a fragment of its pathway.
Identifiers like sub:SUB1797 are KEGG genes, often of other species, which seem to stand in for this genome's matching genes.

1. NAD diphosphatase, EC 3.6.1.22, 3.6.1.9
   NAD + H2O => Nicotinamide ribonucleotide + AMP + 2 H+  (cytosol)
   Genes: sub:SUB1797

2. Nicotinamide ribonucleotide phosphohydrolase, EC 3.1.3.5
   H2O + Nicotinamide ribonucleotide <=> Phosphate + N-Ribosylnicotinamide  (cytosol)
   Genes: siz:SI82_05515 or paee:R70331_06225 or llm:llmg_0192

3. N-Ribosylnicotinamide:orthophosphate ribosyltransferase, EC 2.4.2.1
   N-Ribosylnicotinamide + Phosphate <=> Nicotinamide + H+ + Ribose 1-phosphate  (cytosol)
   Genes: sub:SUB1047 or sub:SUB1046

4. Nicotinate D-ribonucleoside:orthophosphate ribosyltransferase, EC 2.4.2.1
   Nicotinate D-ribonucleoside + Phosphate <=> H+ + Niacin + Ribose 1-phosphate  (cytosol)
   Genes: sub:SUB1047 or sub:SUB1046

5. Nicotinate Phosphoribosyltransferase, EC 2.4.2.11
   PPi + Nicotinate ribonucleotide <=> PRPP + Niacin  (cytosol)
   Genes: sub:SUB1410 or aaxa:NCTC10138_01451

6. N-ribosylnicotinamide ribohydrolase, EC 3.2.2.-, 3.2.2.1
   H2O + N-Ribosylnicotinamide => H+ + Nicotinamide + beta-D-Ribofuranose  (cytosol)
   Genes: ppe:PEPE_0161

7. ATP:N-ribosylnicotinamide 5'-phosphotransferase, EC 2.7.1.22
   ATP + N-Ribosylnicotinamide <=> ADP + H+ + Nicotinamide ribonucleotide  (cytosol)
   Genes: smf:Smon_0517

8. Atp:Nicotinamide-Nucleotide Adenylyltransferase, Nucleus, EC 2.7.7.1, 2.7.7.18
   ATP + Nicotinamide ribonucleotide <=> NAD + PPi  (cytosol)
   Genes: bfi:CIY_18840 or mul:MUL_3692 or sub:SUB0356 or smf:Smon_0517

9. Nicotinamide-D-ribonucleotide amidohydrolase, EC 3.5.1.42
   H2O + Nicotinamide ribonucleotide <=> NH3 + Nicotinate ribonucleotide  (cytosol)
   Genes: sub:SUB1779

10. Deamino-NAD+ nucleotidohydrolase, EC 3.6.1.22, 3.6.1.9
   Deamido-NAD + H2O <=> AMP + 2 H+ + Nicotinate ribonucleotide  (cytosol)
   Genes: sub:SUB1797

11. Nicotinate D-ribonucleotide phosphohydrolase, EC 3.1.3.5
   H2O + Nicotinate ribonucleotide => Phosphate + Nicotinate D-ribonucleoside  (cytosol)
   Genes: siz:SI82_05515 or paee:R70331_06225 or llm:llmg_0192

12. Atp:Nicotinamide-Nucleotide Adenylyltransferase, Nucleus, EC 2.7.7.1, 2.7.7.18
   ATP + Nicotinate ribonucleotide => PPi + Deamido-NAD  (cytosol)
   Genes: bfi:CIY_18840 or mul:MUL_3692 or sub:SUB0356 or smf:Smon_0517

13. Nad(+) Synthetase, EC 6.3.1.5, 6.3.5.1
   ATP + NH3 + Deamido-NAD => NAD + PPi + AMP + 2 H+  (cytosol)
   Genes: sub:SUB1409

14. Rxnbwi-19.X, EC 2.7.1.23
   ATP + NAD <=> NADP + ADP + H+  (cytosol)
   Genes: sub:SUB0853

15. Quinolinate Synthase, EC 2.5.1.72
   Iminoaspartate + Glycerone-phosphate => Quinolinate + 2 H2O + Phosphate + H+  (cytosol)
   Genes: saga:M5M_19155

Genes: sub:SUB1410, aaxa:NCTC10138_01451, sub:SUB1797, sub:SUB1047, sub:SUB1046, siz:SI82_05515, paee:R70331_06225, llm:llmg_0192, bfi:CIY_18840, mul:MUL_3692, sub:SUB0356, smf:Smon_0517, sub:SUB1409, sub:SUB0853, saga:M5M_19155, ppe:PEPE_0161, sub:SUB1779

Subsystem: Nicotinate and nicotinamide metabolism